Pathway: Fluorobenzoate degradation - Serratia sp. FGI94
KEGG pathway smaf00364
Organism: Serratia sp. FGI94 (Prokaryotes > Bacteria > Enterobacteria > Serratia)
Projected from a reference pathway through KEGG orthologs, so not all of it need apply to this organism.
Class: Metabolism > Xenobiotics biodegradation and metabolism

Reactions
  2-Fluorobenzoate => 2-Fluorocyclohexadiene-cis,cis-1,2-diol-1-carboxylate. 2-Fluorobenzoate + NADH + H+ + Oxygen <=> 2-Fluorocyclohexadiene-cis,cis-1,2-diol-1-carboxylate + NAD+ (R08100, EC 1.14.12.10). Catalysed by benzoate/toluate 1,2-dioxygenase subunit alpha: D781_2847; benzoate/toluate 1,2-dioxygenase subunit beta: D781_2848; benzoate/toluate 1,2-dioxygenase reductase component: D781_2849.
  2-Fluorobenzoate => 6-Fluorocyclohexadiene-cis,cis-1,2-diol-1-carboxylate. 2-Fluorobenzoate + NADH + H+ + Oxygen <=> 6-Fluorocyclohexadiene-cis,cis-1,2-diol-1-carboxylate + NAD+ (R08101, EC 1.14.12.10). Catalysed by benzoate/toluate 1,2-dioxygenase subunit alpha: D781_2847; benzoate/toluate 1,2-dioxygenase subunit beta: D781_2848; benzoate/toluate 1,2-dioxygenase reductase component: D781_2849.
  3-Fluorocatechol => 2-Fluoro-cis,cis-muconate. 3-Fluorocatechol + Oxygen <=> 2-Fluoro-cis,cis-muconate (R08114, EC 1.13.11.1). Catalysed by catechol 1,2-dioxygenase: D781_2846.
  5-Fluoromuconolactone => 2-Maleylacetate. 5-Fluoromuconolactone + H2O <=> 2-Maleylacetate + Hydrofluoric acid (R08120, EC 3.1.1.45). Catalysed by carboxymethylenebutenolidase: D781_0209.
  4-Fluorocatechol => 3-Fluoro-cis,cis-muconate. 4-Fluorocatechol + Oxygen <=> 3-Fluoro-cis,cis-muconate (R08115, EC 1.13.11.1). Catalysed by catechol 1,2-dioxygenase: D781_2846.
  3-Fluoro-cis,cis-muconate <=> 4-Fluoromuconolactone (R08116, EC 5.5.1.1). Catalysed by muconate cycloisomerase: D781_2844.
  4-Fluoromuconolactone => 2-Maleylacetate. 4-Fluoromuconolactone + H2O <=> 2-Maleylacetate + Hydrofluoric acid (R08121, EC 3.1.1.45). Catalysed by carboxymethylenebutenolidase: D781_0209.
  3-Fluorobenzoate => 3-Fluorocyclohexadiene-cis,cis-1,2-diol-1-carboxylate. 3-Fluorobenzoate + NADH + Oxygen + H+ <=> 3-Fluorocyclohexadiene-cis,cis-1,2-diol-1-carboxylate + NAD+ (R08108, EC 1.14.12.10). Catalysed by benzoate/toluate 1,2-dioxygenase subunit alpha: D781_2847; benzoate/toluate 1,2-dioxygenase subunit beta: D781_2848; benzoate/toluate 1,2-dioxygenase reductase component: D781_2849.
  3-Fluorocyclohexadiene-cis,cis-1,2-diol-1-carboxylate => 3-Fluorocatechol. 3-Fluorocyclohexadiene-cis,cis-1,2-diol-1-carboxylate + NAD+ <=> 3-Fluorocatechol + NADH + CO2 + H+ (R08111, EC 1.3.1.25). Catalysed by dihydroxycyclohexadiene carboxylate dehydrogenase: D781_2850.
  3-Fluorobenzoate => 5-Fluorocyclohexadiene-cis,cis-1,2-diol-1-carboxylate. 3-Fluorobenzoate + NADH + H+ + Oxygen <=> 5-Fluorocyclohexadiene-cis,cis-1,2-diol-1-carboxylate + NAD+ (R08109, EC 1.14.12.10). Catalysed by benzoate/toluate 1,2-dioxygenase subunit alpha: D781_2847; benzoate/toluate 1,2-dioxygenase subunit beta: D781_2848; benzoate/toluate 1,2-dioxygenase reductase component: D781_2849.
  5-Fluorocyclohexadiene-cis,cis-1,2-diol-1-carboxylate => 4-Fluorocatechol. 5-Fluorocyclohexadiene-cis,cis-1,2-diol-1-carboxylate + NAD+ <=> 4-Fluorocatechol + NADH + CO2 + H+ (R08112, EC 1.3.1.25). Catalysed by dihydroxycyclohexadiene carboxylate dehydrogenase: D781_2850.
  4-Fluorobenzoate => 4-Fluorocyclohexadiene-cis,cis-1,2-diol-1-carboxylate. 4-Fluorobenzoate + NADH + H+ + Oxygen <=> 4-Fluorocyclohexadiene-cis,cis-1,2-diol-1-carboxylate + NAD+ (R08110, EC 1.14.12.10). Catalysed by benzoate/toluate 1,2-dioxygenase subunit alpha: D781_2847; benzoate/toluate 1,2-dioxygenase subunit beta: D781_2848; benzoate/toluate 1,2-dioxygenase reductase component: D781_2849.
  4-Fluorocyclohexadiene-cis,cis-1,2-diol-1-carboxylate => 4-Fluorocatechol. 4-Fluorocyclohexadiene-cis,cis-1,2-diol-1-carboxylate + NAD+ <=> 4-Fluorocatechol + NADH + CO2 + H+ (R08113, EC 1.3.1.25). Catalysed by dihydroxycyclohexadiene carboxylate dehydrogenase: D781_2850.
